Inorganic polyphosphates metabolism in an organism or community that the file does not name
Subsystem of SRR9220596.asm1 (Gibbons-Lab/2021_microbiome_course_data), a genome-scale metabolic model of an organism or community that the file does not name. It holds 3 reactions and 2 genes.
The model file names no subsystems; reactions are grouped by the subsystem or pathway that their identifiers have in BiGG, VMH, KEGG or MetaCyc, so a group may be only a fragment of its pathway.

reaction | equation | compartment | EC | gene rule | PMID
Inorganic diphosphatase | H2O + Diphosphate → 2 Phosphate + H+ | cytosol | - | k141_337_19 | -
Polyphosphate utilization  GDP dependent | 47 GDP + Polyphosphate 50 → 47 GTP + Inorganic triphosphate | cytosol | - | k141_236_88 | -
Polyphosphate kinase  PolyP synthesis | 47 ATP + Inorganic triphosphate ⇌ 47 ADP + Polyphosphate 50 | cytosol | - | k141_236_88 | -

Genes: k141_337_19, k141_236_88